One subsystem of Alcanivorax-pacificus (paromita98/RECONSTRUCTION-OF-GENOME-SCALE-METABOLIC-MODEL), a genome-scale metabolic model of Isoalcanivorax pacificus: 3 reactions and 2 genes.

- D-Arabinose5-phosphate ⇌ D-Ribulose5-phosphate in the cytosol. D-arabinose-5-phosphate aldose-ketose-isomerase (EC 5.3.1.13), encoded by NZ_CP004387_1_972055_971087. KEGG R01530; MetaNetX MNXR95132.
- H2O + Phosphoenolpyruvate + D-Arabinose5-phosphate → Phosphate + 3-Deoxy-D-manno-octulosonate8-phosphate in the cytosol. phosphoenolpyruvate:D-arabinose-5-phosphate C-(1-carboxyvinyl)transferase (phosphate-hydrolysing, 2-carboxy-2-oxoethyl-forming) (EC 2.5.1.55, 4.1.2.16), encoded by NZ_CP004387_1_2720787_2719954. MetaNetX MNXR100934.
- H2O + 3-Deoxy-D-manno-octulosonate8-phosphate → Phosphate + KDO in the cytosol. 3-Deoxy-D-manno-octulosonate-8-phosphate 8-phosphohydrolase (EC 3.1.3.45), no gene assigned. MetaNetX MNXR108110.

Genes: NZ_CP004387_1_972055_971087, NZ_CP004387_1_2720787_2719954

Subsystem: CMP-8-amino-3,8-dideoxy-D-manno-octulosonate biosynthesis